Model_iJN678 (Doeme/ISB18): Fatty acid biosynthesis
Organism: Synechocystis sp. PCC 6803
102 reactions and 16 genes.

1. 3-hydroxyacyl-[acyl-carrier-protein] dehydratase (n-C10:0), EC 4.2.1.60
   (R)-3-Hydroxydecanoyl-[acyl-carrier protein] → H2O + trans-Dec-2-enoyl-[acyl-carrier protein]  (cytosol)
   Genes: sll1605

2. Enoyl-[acyl-carrier-protein] reductase (NADPH) (n-C10:0), EC 1.3.1.10
   H+ + trans-Dec-2-enoyl-[acyl-carrier protein] + NADPH → NADP+ + Decanoyl-ACP (n-C10:0ACP)  (cytosol)
   Genes: slr1051

3. 3-oxoacyl-[acyl-carrier-protein] synthase (n-C12:0), EC 2.3.1.41
   H+ + Malonyl-[acyl-carrier protein] + Decanoyl-ACP (n-C10:0ACP) → CO2 + 3-Oxododecanoyl-[acyl-carrier protein] + acyl carrier protein  (cytosol)
   Genes: sll1069 or slr1332

4. 3-oxoacyl-[acyl-carrier-protein] reductase (n-C12:0), EC 1.1.1.100
   H+ + NADPH + 3-Oxododecanoyl-[acyl-carrier protein] ⇌ (R)-3-Hydroxydodecanoyl-[acyl-carrier protein] + NADP+  (cytosol)
   Genes: slr0886

5. 3-hydroxyacyl-[acyl-carrier-protein] dehydratase (n-C12:0), EC 4.2.1.61
   (R)-3-Hydroxydodecanoyl-[acyl-carrier protein] → H2O + trans-Dodec-2-enoyl-[acyl-carrier protein]  (cytosol)
   Genes: sll1605

6. Enoyl-[acyl-carrier-protein] reductase (NADPH) (n-C12:0), EC 1.3.1.10
   H+ + trans-Dodec-2-enoyl-[acyl-carrier protein] + NADPH → NADP+ + Dodecanoyl-ACP (n-C12:0ACP)  (cytosol)
   Genes: slr1051

7. 3-oxoacyl-[acyl-carrier-protein] synthase (n-C14:0), EC 2.3.1.41
   H+ + Malonyl-[acyl-carrier protein] + Dodecanoyl-ACP (n-C12:0ACP) → CO2 + 3-Oxotetradecanoyl-[acyl-carrier protein] + acyl carrier protein  (cytosol)
   Genes: sll1069 or slr1332

8. 3-oxoacyl-[acyl-carrier-protein] reductase (n-C14:0), EC 1.1.1.100
   H+ + NADPH + 3-Oxotetradecanoyl-[acyl-carrier protein] → (R)-3-Hydroxytetradecanoyl-[acyl-carrier protein] + NADP+  (cytosol)
   Genes: slr0886

9. 3-hydroxyacyl-[acyl-carrier-protein] dehydratase (n-C14:0), EC 4.2.1.61
   (R)-3-Hydroxytetradecanoyl-[acyl-carrier protein] → H2O + trans-Tetradec-2-enoyl-[acyl-carrier protein]  (cytosol)
   Genes: sll1605

10. Enoyl-[acyl-carrier-protein] reductase (NADPH) (n-C14:0), EC 1.3.1.10
   H+ + trans-Tetradec-2-enoyl-[acyl-carrier protein] + NADPH → NADP+ + Myristoyl-ACP (n-C14:0ACP)  (cytosol)
   Genes: slr1051

11. 3-oxoacyl-[acyl-carrier-protein] synthase (n-C16:0), EC 2.3.1.41
   H+ + Malonyl-[acyl-carrier protein] + Myristoyl-ACP (n-C14:0ACP) → CO2 + 3-Oxohexadecanoyl-[acyl-carrier protein] + acyl carrier protein  (cytosol)
   Genes: sll1069 or slr1332

12. 3-oxoacyl-[acyl-carrier-protein] reductase (n-C16:0), EC 1.1.1.100
   H+ + NADPH + 3-Oxohexadecanoyl-[acyl-carrier protein] ⇌ R-3-hydroxypalmitoyl-[acyl-carrier protein] + NADP+  (cytosol)
   Genes: slr0886

13. 3-hydroxyacyl-[acyl-carrier-protein] dehydratase (n-C16:0), EC 4.2.1.61
   R-3-hydroxypalmitoyl-[acyl-carrier protein] → H2O + trans-Hexadec-2-enoyl-[acyl-carrier protein]  (cytosol)
   Genes: sll1605

14. Enoyl-[acyl-carrier-protein] reductase (NADPH) (n-C16:0), EC 1.3.1.10
   H+ + trans-Hexadec-2-enoyl-[acyl-carrier protein] + NADPH → NADP+ + Palmitoyl-ACP (n-C16:0ACP)  (cytosol)
   Genes: slr1051

15. 3-oxoacyl-[acyl-carrier-protein] synthase (n-C18:0), EC 2.3.1.41
   H+ + Malonyl-[acyl-carrier protein] + Palmitoyl-ACP (n-C16:0ACP) → CO2 + 3-Oxooctadecanoyl-[acyl-carrier protein] + acyl carrier protein  (cytosol)
   Genes: sll1069 or slr1332

16. 3-oxoacyl-[acyl-carrier-protein] reductase (n-C18:0), EC 1.1.1.100
   H+ + NADPH + 3-Oxooctadecanoyl-[acyl-carrier protein] → (R)-3-Hydroxyoctadecanoyl-[acyl-carrier protein] + NADP+  (cytosol)
   Genes: slr0886

17. 3-hydroxyacyl-[acyl-carrier-protein] dehydratase (n-C18:0), EC 4.2.1.61
   (R)-3-Hydroxyoctadecanoyl-[acyl-carrier protein] → H2O + trans-octadec-2-enoyl-[acyl-carrier protein]  (cytosol)
   Genes: sll1605

18. Enoyl-[acyl-carrier-protein] reductase (NADPH) (n-C18:0), EC 1.3.1.10
   H+ + trans-octadec-2-enoyl-[acyl-carrier protein] + NADPH → NADP+ + Octadecanoyl-ACP (n-C18:0ACP)  (cytosol)
   Genes: slr1051

19. 1-octadecanoyl-sn-glycerol 3-phosphate O-acyltransferase (n-C18:0), EC 2.3.1.51
   1-octadecanoyl-sn-glycerol 3-phosphate + Octadecanoyl-ACP (n-C18:0ACP) → acyl carrier protein + 1,2-dioctadecanoyl-sn-glycerol 3-phosphate  (cytosol)
   Genes: sll1848
   Note: Essential gene

20. ACOATA_syn, EC 2.3.1.41
   acyl carrier protein + Acetyl-CoA ⇌ CoA + Acetyl-ACP  (cytosol)
   Genes: sll1069

21. Beta-ketoacyl-ACP synthase, EC 2.3.1.41
   H+ + Malonyl-[acyl-carrier protein] + Acetyl-ACP → CO2 + Acetoacetyl-ACP + acyl carrier protein  (cytosol)
   Genes: slr1511

22. Malonyl-CoA-ACP transacylase, EC 2.3.1.39
   acyl carrier protein + Malonyl-CoA ⇌ Malonyl-[acyl-carrier protein] + CoA  (cytosol)
   Genes: slr2023

23. 3-oxoacyl-[acyl-carrier-protein] synthase (n-C10:0), EC 2.3.1.41
   H+ + Malonyl-[acyl-carrier protein] + Octanoyl-ACP (n-C8:0ACP) → CO2 + 3-Oxodecanoyl-[acyl-carrier protein] + acyl carrier protein  (cytosol)
   Genes: sll1069 or slr1332

24. 3-oxoacyl-[acyl-carrier-protein] reductase (n-C10:0), EC 1.1.1.100
   H+ + 3-Oxodecanoyl-[acyl-carrier protein] + NADPH ⇌ (R)-3-Hydroxydecanoyl-[acyl-carrier protein] + NADP+  (cytosol)
   Genes: slr0886

25. 3-oxoacyl-[acyl-carrier-protein] synthase (n-C12:1), EC 2.3.1.41
   H+ + Malonyl-[acyl-carrier protein] + cis-dec-3-enoyl-[acyl-carrier protein] (n-C10:1) → CO2 + 3-oxo-cis-dodec-5-enoyl-[acyl-carrier protein] + acyl carrier protein  (cytosol)
   Genes: sll1069 or slr1332

26. 3-oxoacyl-[acyl-carrier-protein] reductase (n-C12:1), EC 1.1.1.100
   H+ + NADPH + 3-oxo-cis-dodec-5-enoyl-[acyl-carrier protein] → (R)-3-hydroxy-cis-dodec-5-enoyl-[acyl-carrier protein] + NADP+  (cytosol)
   Genes: slr0886

27. 3-hydroxyacyl-[acyl-carrier-protein] dehydratase (n-C12:1), EC 4.2.1.61
   (R)-3-hydroxy-cis-dodec-5-enoyl-[acyl-carrier protein] → H2O + trans-3-cis-5-dodecenoyl-[acyl-carrier protein]  (cytosol)
   Genes: sll1605

28. Enoyl-[acyl-carrier-protein] reductase (NADPH) (n-C12:1), EC 1.3.1.10
   H+ + trans-3-cis-5-dodecenoyl-[acyl-carrier protein] + NADPH → NADP+ + cis-dodec-5-enoyl-[acyl-carrier protein] (n-C12:1)  (cytosol)
   Genes: slr1051

29. 3-oxoacyl-[acyl-carrier-protein] synthase (n-C14:1), EC 2.3.1.41
   H+ + Malonyl-[acyl-carrier protein] + cis-dodec-5-enoyl-[acyl-carrier protein] (n-C12:1) → CO2 + 3-oxo-cis-myristol-7-eoyl-[acyl-carrier protein] + acyl carrier protein  (cytosol)
   Genes: sll1069 or slr1332

30. 3-oxoacyl-[acyl-carrier-protein] reductase (n-C14:1), EC 1.1.1.100
   H+ + NADPH + 3-oxo-cis-myristol-7-eoyl-[acyl-carrier protein] → (R)-3-hydroxy-cis-myristol-7-eoyl-[acyl-carrier protein] + NADP+  (cytosol)
   Genes: slr0886

31. 3-hydroxyacyl-[acyl-carrier-protein] dehydratase (n-C14:1), EC 4.2.1.61
   (R)-3-hydroxy-cis-myristol-7-eoyl-[acyl-carrier protein] → H2O + trans-3-cis-7-myristoleoyl-[acyl-carrier protein]  (cytosol)
   Genes: sll1605

32. Enoyl-[acyl-carrier-protein] reductase (NADPH) (n-C14:1), EC 1.3.1.10
   H+ + trans-3-cis-7-myristoleoyl-[acyl-carrier protein] + NADPH → NADP+ + cis-tetradec-7-enoyl-[acyl-carrier protein] (n-C14:1)  (cytosol)
   Genes: slr1051

33. 3-oxoacyl-[acyl-carrier-protein] synthase (n-C16:1), EC 2.3.1.41
   H+ + Malonyl-[acyl-carrier protein] + cis-tetradec-7-enoyl-[acyl-carrier protein] (n-C14:1) → CO2 + 3-oxo-cis-palm-9-eoyl-[acyl-carrier protein] + acyl carrier protein  (cytosol)
   Genes: sll1069 or slr1332

34. 3-oxoacyl-[acyl-carrier-protein] reductase (n-C16:1), EC 1.1.1.100
   H+ + NADPH + 3-oxo-cis-palm-9-eoyl-[acyl-carrier protein] → (R)-3-hydroxy-cis-palm-9-eoyl-[acyl-carrier protein] + NADP+  (cytosol)
   Genes: slr0886

35. 3-hydroxyacyl-[acyl-carrier-protein] dehydratase (n-C16:1), EC 4.2.1.61
   (R)-3-hydroxy-cis-palm-9-eoyl-[acyl-carrier protein] → H2O + trans-3-cis-9-palmitoleoyl-[acyl-carrier protein]  (cytosol)
   Genes: sll1605

36. Enoyl-[acyl-carrier-protein] reductase (NADPH) (n-C16:1), EC 1.3.1.10
   H+ + trans-3-cis-9-palmitoleoyl-[acyl-carrier protein] + NADPH → NADP+ + cis-hexadec-9-enoyl-[acyl-carrier protein] (n-C16:1)  (cytosol)
   Genes: slr1051

37. 3-oxoacyl-[acyl-carrier-protein] synthase (n-C18:1), EC 2.3.1.41
   H+ + Malonyl-[acyl-carrier protein] + cis-hexadec-9-enoyl-[acyl-carrier protein] (n-C16:1) → CO2 + 3-oxo-cis-vacc-11-enoyl-[acyl-carrier protein] + acyl carrier protein  (cytosol)
   Genes: sll1069 or slr1332

38. 3-oxoacyl-[acyl-carrier-protein] reductase (n-C18:1), EC 1.1.1.100
   H+ + NADPH + 3-oxo-cis-vacc-11-enoyl-[acyl-carrier protein] → (R)-3-hydroxy-cis-vacc-11-enoyl-[acyl-carrier protein] + NADP+  (cytosol)
   Genes: slr0886

39. 3-hydroxyacyl-[acyl-carrier-protein] dehydratase (n-C18:1), EC 4.2.1.61
   (R)-3-hydroxy-cis-vacc-11-enoyl-[acyl-carrier protein] → H2O + trans-3-cis-11-vacceoyl-[acyl-carrier protein]  (cytosol)
   Genes: sll1605

40. Enoyl-[acyl-carrier-protein] reductase (NADPH) (n-C18:1), EC 1.3.1.10
   H+ + trans-3-cis-11-vacceoyl-[acyl-carrier protein] + NADPH → NADP+ + cis-octadec-11-enoyl-[acyl-carrier protein] (n-C18:1)  (cytosol)
   Genes: slr1051

41. 1-octadec-7-enoyl-sn-glycerol 3-phosphate O-acyltransferase (n-C18:1), EC 2.3.1.51
   1-octadec-11-enoyl-sn-glycerol 3-phosphate + cis-octadec-11-enoyl-[acyl-carrier protein] (n-C18:1) → acyl carrier protein + 1,2-dioctadec-11-enoyl-sn-glycerol 3-phosphate  (cytosol)
   Genes: sll1848
   Note: Essential gene

42. CDP-diacylglycerol synthetase (n-C18:1), EC 2.7.7.41
   H+ + 1,2-dioctadec-11-enoyl-sn-glycerol 3-phosphate + CTP → Diphosphate + CDP-1,2-dioctadec-11-enoylglycerol  (cytosol)
   Genes: slr1369

43. Phosphatidylglycerol synthase (n-C18:1), EC 2.7.8.5
   CDP-1,2-dioctadec-11-enoylglycerol + Glycerol 3-phosphate → H+ + CMP + Phosphatidylglycerophosphate (dioctadec-11-enoyl, n-C18:1)  (cytosol)
   Genes: sll1522

44. Phosphatidylglycerol phosphate phosphatase (n-C18:1), EC 3.1.3.27
   H2O + Phosphatidylglycerophosphate (dioctadec-11-enoyl, n-C18:1) → Phosphate + Phosphatidylglycerol (dioctadec-enoyl, n-C18:1)  (cytosol)

45. Glycerol-3-phosphate acyltransferase (C18:1), EC 2.3.1.15
   cis-octadec-11-enoyl-[acyl-carrier protein] (n-C18:1) + Glycerol 3-phosphate → acyl carrier protein + 1-octadec-11-enoyl-sn-glycerol 3-phosphate  (cytosol)
   Genes: (sll1510) or (sll1973)

46. 1-hexadec-7-enoyl-sn-glycerol 3-phosphate O-acyltransferase (n-C16:1), EC 2.3.1.51
   cis-hexadec-9-enoyl-[acyl-carrier protein] (n-C16:1) + 1-hexadec-9-enoyl-sn-glycerol 3-phosphate → acyl carrier protein + 1,2-dihexadec-9-enoyl-sn-glycerol 3-phosphate  (cytosol)
   Genes: sll1848
   Note: Essential gene

47. CDP-diacylglycerol synthetase (n-C16:1), EC 2.7.7.41
   H+ + 1,2-dihexadec-9-enoyl-sn-glycerol 3-phosphate + CTP → Diphosphate + CDP-1,2-dihexadec-9-enoylglycerol  (cytosol)
   Genes: slr1369

48. Phosphatidylglycerol synthase (n-C16:1), EC 2.7.8.5
   CDP-1,2-dihexadec-9-enoylglycerol + Glycerol 3-phosphate → H+ + CMP + Phosphatidylglycerophosphate (dihexadec-9-enoyl, n-C16:1)  (cytosol)
   Genes: sll1522

49. Phosphatidylglycerol phosphate phosphatase (n-C16:1), EC 3.1.3.27
   H2O + Phosphatidylglycerophosphate (dihexadec-9-enoyl, n-C16:1) → Phosphate + Phosphatidylglycerol (dihexadec-9-enoyl, n-C16:1)  (cytosol)

50. Glycerol-3-phosphate acyltransferase (C16:1), EC 2.3.1.15
   cis-hexadec-9-enoyl-[acyl-carrier protein] (n-C16:1) + Glycerol 3-phosphate → acyl carrier protein + 1-hexadec-9-enoyl-sn-glycerol 3-phosphate  (cytosol)
   Genes: (sll1510) or (sll1973)

51. 3-oxoacyl-[acyl-carrier-protein] synthase (n-C6:0), EC 2.3.1.41
   H+ + Malonyl-[acyl-carrier protein] + Butyryl-ACP (n-C4:0ACP) → CO2 + 3-Oxohexanoyl-[acyl-carrier protein] + acyl carrier protein  (cytosol)
   Genes: sll1069 or slr1332

52. 3-oxoacyl-[acyl-carrier-protein] reductase (n-C6:0), EC 1.1.1.100
   H+ + NADPH + 3-Oxohexanoyl-[acyl-carrier protein] ⇌ (R)-3-Hydroxyhexanoyl-[acyl-carrier protein] + NADP+  (cytosol)
   Genes: slr0886

53. 3-hydroxyacyl-[acyl-carrier-protein] dehydratase (n-C6:0), EC 4.2.1.58
   (R)-3-Hydroxyhexanoyl-[acyl-carrier protein] → H2O + trans-Hex-2-enoyl-[acyl-carrier protein]  (cytosol)
   Genes: sll1605

54. Enoyl-[acyl-carrier-protein] reductase (NADPH) (n-C6:0), EC 1.3.1.10
   H+ + trans-Hex-2-enoyl-[acyl-carrier protein] + NADPH → NADP+ + Hexanoyl-ACP (n-C6:0ACP)  (cytosol)
   Genes: slr1051

55. 3-oxoacyl-[acyl-carrier-protein] synthase (n-C8:0), EC 2.3.1.41
   H+ + Malonyl-[acyl-carrier protein] + Hexanoyl-ACP (n-C6:0ACP) → CO2 + 3-Oxooctanoyl-[acyl-carrier protein] + acyl carrier protein  (cytosol)
   Genes: sll1069 or slr1332

56. 3-oxoacyl-[acyl-carrier-protein] reductase (n-C8:0), EC 1.1.1.100
   H+ + NADPH + 3-Oxooctanoyl-[acyl-carrier protein] ⇌ (R)-3-Hydroxyoctanoyl-[acyl-carrier protein] + NADP+  (cytosol)
   Genes: slr0886

57. 3-hydroxyacyl-[acyl-carrier-protein] dehydratase (n-C8:0), EC 4.2.1.58
   (R)-3-Hydroxyoctanoyl-[acyl-carrier protein] → H2O + trans-Oct-2-enoyl-[acyl-carrier protein]  (cytosol)
   Genes: sll1605

58. Enoyl-[acyl-carrier-protein] reductase (NADPH) (n-C8:0), EC 1.3.1.10
   H+ + trans-Oct-2-enoyl-[acyl-carrier protein] + NADPH → NADP+ + Octanoyl-ACP (n-C8:0ACP)  (cytosol)
   Genes: slr1051

59. Beta-ketoacyl-ACP synthase (2), EC 2.3.1.41
   H+ + Malonyl-[acyl-carrier protein] + Acetyl-CoA → CO2 + Acetoacetyl-ACP + CoA  (cytosol)
   Genes: sll1069 or slr1332

60. 3-oxoacyl-[acyl-carrier-protein] reductase (n-C4:0), EC 1.1.1.100
   H+ + NADPH + Acetoacetyl-ACP ⇌ (3R)-3-Hydroxyacyl-[acyl-carrier protein] + NADP+  (cytosol)
   Genes: slr0886

61. 3-hydroxyacyl-[acyl-carrier-protein] dehydratase (n-C4:0), EC 4.2.1.58
   (3R)-3-Hydroxyacyl-[acyl-carrier protein] → H2O + But-2-enoyl-[acyl-carrier protein]  (cytosol)
   Genes: sll1605

62. Enoyl-[acyl-carrier-protein] reductase (NADPH) (n-C4:0), EC 1.3.1.10
   H+ + But-2-enoyl-[acyl-carrier protein] + NADPH → NADP+ + Butyryl-ACP (n-C4:0ACP)  (cytosol)
   Genes: slr1051

63. CDP-diacylglycerol synthetase (n-C18:0), EC 2.7.7.41
   H+ + 1,2-dioctadecanoyl-sn-glycerol 3-phosphate + CTP → Diphosphate + CDP-1,2-dioctadecanoylglycerol  (cytosol)
   Genes: slr1369

64. Phosphatidylglycerol synthase (n-C18:0), EC 2.7.8.5
   CDP-1,2-dioctadecanoylglycerol + Glycerol 3-phosphate → H+ + CMP + Phosphatidylglycerophosphate (dioctadecanoyl, n-C18:0)  (cytosol)
   Genes: sll1522

65. Phosphatidylglycerol phosphate phosphatase (n-C18:0), EC 3.1.3.27
   H2O + Phosphatidylglycerophosphate (dioctadecanoyl, n-C18:0) → Phosphate + Phosphatidylglycerol (dioctadecanoyl, n-C18:0)  (cytosol)

66. DES::9, EC 1.14.19.1
   2 H+ + O2 + Octadecanoyl-ACP (n-C18:0ACP) + 2 Reduced ferredoxin → 2 H2O + cis-octadec-9-enoyl-[acyl-carrier protein] (n-C18:1) + 2 Oxidized ferredoxin  (cytosol)
   Genes: sll0541

67. AGPAT181(9), EC 2.3.1.51
   1-octadec-9-enoyl-sn-glycerol 3-phosphate + cis-octadec-9-enoyl-[acyl-carrier protein] (n-C18:1) → acyl carrier protein + 1,2-dioctadec-9-enoyl-sn-glycerol 3-phosphate  (cytosol)
   Genes: sll1848
   Note: Essential gene

68. DASYN181(9), EC 2.7.7.41
   H+ + 1,2-dioctadec-9-enoyl-sn-glycerol 3-phosphate + CTP → Diphosphate + CDP-1,2-dioctadec-9-enoylglycerol  (cytosol)
   Genes: slr1369

69. PGSA181(9), EC 2.7.8.5
   CDP-1,2-dioctadec-9-enoylglycerol + Glycerol 3-phosphate → H+ + CMP + Phosphatidylglycerophosphate (dioctadec-9-enoyl, n-C18:1)  (cytosol)
   Genes: sll1522

70. PGPP181(9), EC 3.1.3.27
   H2O + Phosphatidylglycerophosphate (dioctadec-9-enoyl, n-C18:1) → Phosphate + Phosphatidylglycerol (dioctadec-9-enoyl, n-C18:1)  (cytosol)

71. DES::12, EC 1.14.19.1
   2 H+ + O2 + cis-octadec-9-enoyl-[acyl-carrier protein] (n-C18:1) + 2 Reduced ferredoxin → 2 H2O + linoleoyl-ACP (n-C18:2ACP) + 2 Oxidized ferredoxin  (cytosol)
   Genes: slr1350

72. AGPAT182(9:12), EC 2.3.1.51
   1-octadec-9-12-dienoyl-sn-glycerol 3-phosphate + linoleoyl-ACP (n-C18:2ACP) → acyl carrier protein + 1,2-dioctadec-9-12-dienoyl-sn-glycerol 3-phosphate  (cytosol)
   Genes: sll1848
   Note: Essential gene

73. DASYN182(9:12), EC 2.7.7.41
   H+ + 1,2-dioctadec-9-12-dienoyl-sn-glycerol 3-phosphate + CTP → Diphosphate + CDP-1,2-dioctadec-9-12-dienoylglycerol  (cytosol)
   Genes: slr1369

74. PGSA182(9:12), EC 2.7.8.5
   CDP-1,2-dioctadec-9-12-dienoylglycerol + Glycerol 3-phosphate → H+ + CMP + Phosphatidylglycerophosphate (dioctadec-9-12-dienoyl, n-C18:2)  (cytosol)
   Genes: sll1522

75. PGPP182(9:12), EC 3.1.3.27
   H2O + Phosphatidylglycerophosphate (dioctadec-9-12-dienoyl, n-C18:2) → Phosphate + Phosphatidylglycerol (dioctadec-9-12-dienoyl, n-C18:2)  (cytosol)

76. AGPAT183(9:12:15), EC 2.3.1.51
   linoleoyl-ACP (n-C18:2ACP) + 1-octadec-9-12-15-trienoyl-sn-glycerol 3-phosphate → acyl carrier protein + 1,2-dioctadec-9-12-15-trienoyl-sn-glycerol 3-phosphate  (cytosol)
   Genes: sll1848
   Note: Essential gene

77. DASYN183(9:12:15), EC 2.7.7.41
   H+ + 1,2-dioctadec-9-12-15-trienoyl-sn-glycerol 3-phosphate + CTP → Diphosphate + CDP-1,2-dioctadec-9-12-15-trienoylglycerol  (cytosol)
   Genes: slr1369

78. PGSA183(9:12:15), EC 2.7.8.5
   CDP-1,2-dioctadec-9-12-15-trienoylglycerol + Glycerol 3-phosphate → H+ + CMP + Phosphatidylglycerophosphate (dioctadec-9-12-15-trienoyl, n-C18:3)  (cytosol)
   Genes: sll1522

79. PGPP183(9:12:15), EC 3.1.3.27
   H2O + Phosphatidylglycerophosphate (dioctadec-9-12-15-trienoyl, n-C18:3) → Phosphate + Phosphatidylglycerol (dioctadec-9-12-15-trienoyl, n-C18:3)  (cytosol)

80. DES::15, EC 1.14.19.1
   2 H+ + O2 + linoleoyl-ACP (n-C18:2ACP) + 2 Reduced ferredoxin → 2 H2O + 2 Oxidized ferredoxin + α-lineloyl-ACP (n-C18:3ACP)  (cytosol)
   Genes: sll1441

81. DES::6, EC 1.14.19.1
   2 H+ + O2 + 2 Reduced ferredoxin + α-lineloyl-ACP (n-C18:3ACP) → 2 H2O + OctadecatetraenoilACP + 2 Oxidized ferredoxin  (cytosol)
   Genes: sll0262

82. AGPAT184(6:9:12:15), EC 2.3.1.51
   1-octadec-6-9-12-15-tetraenoyl-sn-glycerol 3-phosphate + OctadecatetraenoilACP → acyl carrier protein + 1,2-dioctadec-6-9-12-15-tetraenoyl-sn-glycerol 3-phosphate  (cytosol)
   Genes: sll1848
   Note: Essential gene

83. DASYN184(6:9:12:15), EC 2.7.7.41
   H+ + 1,2-dioctadec-6-9-12-15-tetraenoyl-sn-glycerol 3-phosphate + CTP → Diphosphate + CDP-1,2-dioctadec-6-9-12-15-tetraenoylglycerol  (cytosol)
   Genes: slr1369

84. PGSA184(6:9:12:15), EC 2.7.8.5
   CDP-1,2-dioctadec-6-9-12-15-tetraenoylglycerol + Glycerol 3-phosphate → H+ + CMP + Phosphatidylglycerophosphate (dioctadec-6-9-12-15-tetraenoyl, n-C18:4)  (cytosol)
   Genes: sll1522

85. PGPP184(6:9:12:15), EC 3.1.3.27
   H2O + Phosphatidylglycerophosphate (dioctadec-6-9-12-15-tetraenoyl, n-C18:4) → Phosphate + Phosphatidylglycerol (dioctadec-6-9-12-15-tetraenoyl, n-C18:4)  (cytosol)

86. G3PAT183(6:9:12), EC 2.3.1.15
   OctadecatetraenoilACP + Glycerol 3-phosphate → acyl carrier protein + 1-octadec-6-9-12-15-tetraenoyl-sn-glycerol 3-phosphate  (cytosol)
   Genes: (sll1510) or (sll1973)

87. G3PAT183(9:12:15), EC 2.3.1.15
   α-lineloyl-ACP (n-C18:3ACP) + Glycerol 3-phosphate → acyl carrier protein + 1-octadec-9-12-15-trienoyl-sn-glycerol 3-phosphate  (cytosol)
   Genes: (sll1510) or (sll1973)

88. DES::6B, EC 1.14.19.1
   2 H+ + O2 + linoleoyl-ACP (n-C18:2ACP) + 2 Reduced ferredoxin → 2 H2O + γ-linolenoilACP + 2 Oxidized ferredoxin  (cytosol)
   Genes: sll0262

89. AGPAT183(6:9:12), EC 2.3.1.51
   1-octadec-6-9-12trienoyl-sn-glycerol 3-phosphate + γ-linolenoilACP → acyl carrier protein + 1,2-dioctadec-6-9-12-trienoyl-sn-glycerol 3-phosphate  (cytosol)
   Genes: sll1848
   Note: Essential gene

90. DASYN183(6:9:12), EC 2.7.7.41
   H+ + 1,2-dioctadec-6-9-12-trienoyl-sn-glycerol 3-phosphate + CTP → Diphosphate + CDP-1,2-dioctadec-6-9-12-trienoylglycerol  (cytosol)
   Genes: slr1369

91. PGSA183(6:9:12), EC 2.7.8.5
   CDP-1,2-dioctadec-6-9-12-trienoylglycerol + Glycerol 3-phosphate → H+ + CMP + Phosphatidylglycerophosphate (dioctadec-6-9-12-trienoyl, n-C18:3)  (cytosol)
   Genes: sll1522

92. PGPP183(6:9:12), EC 3.1.3.27
   H2O + Phosphatidylglycerophosphate (dioctadec-6-9-12-trienoyl, n-C18:3) → Phosphate + Phosphatidylglycerol (dioctadec-6-9-12-trienoyl, n-C18:3)  (cytosol)

93. G3PAT184(6:9:12:15), EC 2.3.1.15
   γ-linolenoilACP + Glycerol 3-phosphate → acyl carrier protein + 1-octadec-6-9-12trienoyl-sn-glycerol 3-phosphate  (cytosol)
   Genes: (sll1510) or (sll1973)

94. G3PAT182(9:12), EC 2.3.1.15
   linoleoyl-ACP (n-C18:2ACP) + Glycerol 3-phosphate → acyl carrier protein + 1-octadec-9-12-dienoyl-sn-glycerol 3-phosphate  (cytosol)
   Genes: (sll1510) or (sll1973)

95. G3PAT181(9), EC 2.3.1.15
   cis-octadec-9-enoyl-[acyl-carrier protein] (n-C18:1) + Glycerol 3-phosphate → acyl carrier protein + 1-octadec-9-enoyl-sn-glycerol 3-phosphate  (cytosol)
   Genes: (sll1510) or (sll1973)

96. Glycerol-3-phosphate acyltransferase (C18:0), EC 2.3.1.15
   Octadecanoyl-ACP (n-C18:0ACP) + Glycerol 3-phosphate → acyl carrier protein + 1-octadecanoyl-sn-glycerol 3-phosphate  (cytosol)
   Genes: (sll1510) or (sll1973)

97. 1-hexadecanoyl-sn-glycerol 3-phosphate O-acyltransferase (n-C16:0), EC 2.3.1.51
   Palmitoyl-ACP (n-C16:0ACP) + 1-hexadecanoyl-sn-glycerol 3-phosphate → acyl carrier protein + 1,2-dihexadecanoyl-sn-glycerol 3-phosphate  (cytosol)
   Genes: sll1848
   Note: Essential gene

98. CDP-diacylglycerol synthetase (n-C16:0), EC 2.7.7.41
   H+ + 1,2-dihexadecanoyl-sn-glycerol 3-phosphate + CTP → Diphosphate + CDP-1,2-dihexadecanoylglycerol  (cytosol)
   Genes: slr1369

99. Phosphatidylglycerol synthase (n-C16:0), EC 2.7.8.5
   CDP-1,2-dihexadecanoylglycerol + Glycerol 3-phosphate → H+ + CMP + Phosphatidylglycerophosphate (dihexadecanoyl, n-C16:0)  (cytosol)
   Genes: sll1522

100. Phosphatidylglycerol phosphate phosphatase (n-C16:0), EC 3.1.3.27
   H2O + Phosphatidylglycerophosphate (dihexadecanoyl, n-C16:0) → Phosphate + Phosphatidylglycerol (dihexadecanoyl, n-C16:0)  (cytosol)

101. Glycerol-3-phosphate acyltransferase (C16:0), EC 2.3.1.15
   Palmitoyl-ACP (n-C16:0ACP) + Glycerol 3-phosphate → acyl carrier protein + 1-hexadecanoyl-sn-glycerol 3-phosphate  (cytosol)
   Genes: (sll1510) or (sll1973)

102. Trans-2-decenoyl-ACP isomerase
   trans-Dec-2-enoyl-[acyl-carrier protein] ⇌ cis-dec-3-enoyl-[acyl-carrier protein] (n-C10:1)  (cytosol)

Genes: sll1605, slr0886, sll1069, slr1332, sll1848, slr1369, slr1350, sll1441, sll0262, sll0541, slr1051, sll1510, sll1973, slr1511, slr2023, sll1522